# De Novo Triacylglycerol Biosynthesis TG(8:0/i-14:0/10:0) (SMP0037575, PW038478)

Organism: Homo sapiens
Category: Metabolic

## Reactions and transport
1. NADH + Dihydroxyacetone phosphate + Hydrogen Ion => NAD + Glycerol 3-phosphate; catalysed by Glycerol-3-phosphate dehydrogenase [NAD(+)], cytoplasmic (GPD1)
2. Octanoyl-CoA + Glycerol 3-phosphate => Coenzyme A + LPA(8:0/0:0); catalysed by Glycerol-3-phosphate acyltransferase 1, mitochondrial (GPAM)
3. LPA(8:0/0:0) + Isotetradecanoyl-CoA => Coenzyme A + PA(8:0/i-14:0); catalysed by 1-acyl-sn-glycerol-3-phosphate acyltransferase alpha (AGPAT1)
4. Water + PA(8:0/i-14:0) => DG(8:0/i-14:0/0:0) + Phosphate; catalysed by Phosphatidate phosphatase LPIN1 (LPIN1)
5. DG(8:0/i-14:0/0:0) + Decanoyl-CoA => Coenzyme A + TG(8:0/i-14:0/10:0); catalysed by Diacylglycerol O-acyltransferase 1 (DGAT1)

## Linked pathways
Glycolysis via Dihydroxyacetone phosphate

## Proteins
Glycerol-3-phosphate acyltransferase 1, mitochondrial (GPAM, Q9HCL2); Glycerol-3-phosphate dehydrogenase [NAD(+)], cytoplasmic (GPD1, P21695); 1-acyl-sn-glycerol-3-phosphate acyltransferase alpha (AGPAT1, Q99943); Diacylglycerol O-acyltransferase 1 (DGAT1, O75907); Phosphatidate phosphatase LPIN1 (LPIN1, Q14693)

## Metabolites
Coenzyme A; DG(8:0/i-14:0/0:0); Decanoyl-CoA; Dihydroxyacetone phosphate; Glycerol 3-phosphate; Hydrogen Ion; Isotetradecanoyl-CoA; LPA(8:0/0:0); NAD; NADH; Octanoyl-CoA; PA(8:0/i-14:0); Phosphate; TG(8:0/i-14:0/10:0); Water

## Summary
A triglyceride (TG, triacylglycerol, TAG, or triacylglyceride) is an ester derived from glycerol and three fatty acids. Triglycerides are the main constituents of body fat in humans and other animals, as well as vegetable fat. They are also present in the blood to enable the bidirectional transference of adipose fat and blood glucose from the liver, and are a major component of human skin oils. (Wikipedia) De novo biosynthesis of triglycerides is also known as the phosphatidic acid pathway, and it is mainly associated with the liver and adipose tissue. All membrane-localized enzymes are coloured dark green in the image. First, dihydroxyacetone phosphate (or glycerone phosphate) from glycolysis is used by the cytosolic enzyme glycerol-3-phosphate dehydrogenase [NAD(+)] to synthesize sn-glycerol 3-phosphate. Second, the mitochondrial outer membrane enzyme glycerol-3-phosphate acyltransferase esterifies an acyl-group to the sn-1 position of sn-glycerol 3-phosphate to form 1-acyl-sn-glycerol 3-phosphate (lysophosphatidic acid or LPA). The next three steps are localized to the endoplasmic reticulum membrane. The enzyme 1-acyl-sn-glycerol-3-phosphate acyltransferase converts LPA into phosphatidic acid (1,2-diacyl-sn-glycerol 3-phosphate) by esterifying an acyl-group to the sn-2 position of the glycerol backbone. Next, magnesium-dependent phosphatidate phosphatase catalyzes the conversion of phosphatidic acid into diacylglycerol. Last, the enzyme diacylglycerol O-acyltransferase synthesizes triacylglycerol from diacylglycerol and a fatty acyl-CoA.

## References
PMID 18238778, PMID 21873652, PMID 16214399, PMID 8944226, PMID 24549054, PMID 7772607, PMID 14702039, PMID 17974005